One subsystem of C_symbiosum (DriesClose/Validation-PaRMMoSaHN), a genome-scale metabolic model of an organism or community that the file does not name: 21 reactions and 6 genes.

1. Acetyl-CoA:acetyl-CoA C-acetyltransferase, EC 2.3.1.16, 2.3.1.9
   2 Acetyl-CoA <-> CoA + Acetoacetyl-CoA  (cytosol)
   Genes: NOEMGP_10645 or NOEMGP_14215 or NOEMGP_15040

2. (S)-3-Hydroxybutanoyl-CoA:NAD+ oxidoreductase, EC 1.1.1.35
   NAD + (S)-3-Hydroxybutyryl-CoA <-> H+ + NADH + Acetoacetyl-CoA  (cytosol)
   Genes: NOEMGP_10635 or NOEMGP_14205 or NOEMGP_15045

3. butanoyl-CoA:acetyl-CoA C-butanoyltransferase, EC 2.3.1.9, 2.3.1.16
   Acetyl-CoA + Butyryl-CoA <-> CoA + 3-Oxohexanoyl-CoA  (cytosol)
   Genes: NOEMGP_10645 or NOEMGP_14215 or NOEMGP_15040

4. (S)-Hydroxyhexanoyl-CoA:NAD+ oxidoreductase, EC 1.1.1.35
   NAD + (S)-Hydroxyhexanoyl-CoA <-> H+ + NADH + 3-Oxohexanoyl-CoA  (cytosol)
   Genes: NOEMGP_10635 or NOEMGP_14205 or NOEMGP_15045

5. (S)-3-Hydroxyhexadecanoyl-CoA:NAD+ oxidoreductase, EC 1.1.1.35
   NAD + (S)-3-Hydroxyhexadecanoyl-CoA <-> H+ + NADH + 3-Oxopalmitoyl-CoA  (cytosol)
   Genes: NOEMGP_10635 or NOEMGP_14205 or NOEMGP_15045

6. (S)-3-Hydroxydodecanoyl-CoA:NAD+ oxidoreductase, EC 1.1.1.35
   NAD + (S)-3-Hydroxydodecanoyl-CoA <-> H+ + NADH + 3-Oxododecanoyl-CoA  (cytosol)
   Genes: NOEMGP_10635 or NOEMGP_14205 or NOEMGP_15045

7. (S)-Hydroxydecanoyl-CoA:NAD+ oxidoreductase, EC 1.1.1.35
   NAD + (S)-Hydroxydecanoyl-CoA <-> H+ + NADH + 3-Oxodecanoyl-CoA  (cytosol)
   Genes: NOEMGP_10635 or NOEMGP_14205 or NOEMGP_15045

8. (S)-Hydroxyoctanoyl-CoA:NAD+ oxidoreductase, EC 1.1.1.35
   NAD + (S)-Hydroxyoctanoyl-CoA <-> H+ + NADH + 3-Oxooctanoyl-CoA  (cytosol)
   Genes: NOEMGP_10635 or NOEMGP_14205 or NOEMGP_15045

9. 3alpha,7alpha,24-trihydroxy-5beta-cholestanoyl-CoA:NAD+ oxidoreductase, EC 1.1.1.35
   NAD + 3alpha,7alpha,24-Trihydroxy-5beta-cholestanoyl-CoA <-> H+ + NADH + 3alpha,7alpha-Dihydroxy-5beta-24-oxocholestanoyl-CoA  (cytosol)
   Genes: NOEMGP_10635 or NOEMGP_14205 or NOEMGP_15045

10. 3alpha,7alpha,12alpha,24-tetrahydroxy-5beta-cholestanoyl-CoA:NAD+ oxidoreductase, EC 1.1.1.35
   NAD + 3alpha,7alpha,12alpha,24-Tetrahydroxy-5beta-cholestanoyl-CoA <-> H+ + NADH + 3alpha,7alpha,12alpha-Trihydroxy-5beta-24-oxocholestanoyl-CoA  (cytosol)
   Genes: NOEMGP_10635 or NOEMGP_14205 or NOEMGP_15045

11. 3alpha,7alpha,12alpha,24-tetrahydroxy-5beta-cholestanoyl-CoA:NAD+ oxidoreductase, EC 1.1.1.35
   NAD + (24R,25R)-3alpha,7alpha,12alpha,24-Tetrahydroxy-5beta-cholestan-26- oyl-CoA <-> H+ + NADH + 3alpha,7alpha,12alpha-Trihydroxy-5beta-24-oxocholestanoyl-CoA  (cytosol)
   Genes: NOEMGP_10635 or NOEMGP_14205 or NOEMGP_15045

12. (3S)-3-Hydroxyacyl-CoA:NAD+ oxidoreductase, EC 1.1.1.35
   NAD + (Hydroxymethylphenyl)succinyl-CoA <-> H+ + NADH + Benzoylsuccinyl-CoA  (cytosol)
   Genes: NOEMGP_10635 or NOEMGP_14205 or NOEMGP_15045

13. (S)-3-hydroxyacyl-CoA:NAD+ oxidoreductase, EC 1.1.1.35
   H+ + NADH + 3-Oxoadipyl-CoA -> NAD + (3S)-3-Hydroxyadipyl-CoA  (cytosol)
   Genes: NOEMGP_10635 or NOEMGP_14205 or NOEMGP_15045

14. (3S)-3-Hydroxyacyl-CoA:NAD+ oxidoreductase, EC 1.1.1.35
   NAD + (S)-3-Hydroxyacyl-CoA <-> H+ + NADH + 3-Oxoacyl-CoA  (cytosol)
   Genes: NOEMGP_10635 or NOEMGP_14205 or NOEMGP_15045

15. (S)-3-Hydroxytetradecanoyl-CoA:NAD+ oxidoreductase, EC 1.1.1.35
   H+ + NADH + 3-Oxotetradecanoyl-CoA -> NAD + (S)-3-Hydroxytetradecanoyl-CoA  (cytosol)
   Genes: NOEMGP_10635 or NOEMGP_14205 or NOEMGP_15045

16. rxn07680, EC 1.1.1.35
   NAD + 3-Hydroxy-OPC8-CoA <-> H+ + NADH + 3-Oxo-OPC8-CoA  (cytosol)
   Genes: NOEMGP_10635 or NOEMGP_14205 or NOEMGP_15045

17. rxn07684, EC 1.1.1.35
   NAD + 3-Hydroxy-OPC6-CoA <-> H+ + NADH + 3-Oxo-OPC6-CoA  (cytosol)
   Genes: NOEMGP_10635 or NOEMGP_14205 or NOEMGP_15045

18. rxn07688, EC 1.1.1.35
   NAD + 3-Hydroxy-OPC4-CoA <-> H+ + NADH + 3-Oxo-OPC4-CoA  (cytosol)
   Genes: NOEMGP_10635 or NOEMGP_14205 or NOEMGP_15045

19. 3-hydroxy-5-methylhex-4-enoyl-CoA:NAD+ oxidoreductase, EC 1.1.1.35
   NAD + 3-Hydroxy-5-methylhex-4-enoyl-CoA <-> H+ + NADH + 5-Methyl-3-oxo-4-hexenoyl-CoA  (cytosol)
   Genes: NOEMGP_10635 or NOEMGP_14205 or NOEMGP_15045

20. 3-hydroxyacyl-CoA dehydrogenase (3-oxooctadecanoyl-CoA), EC 1.1.1.35
   NAD + (S)-3-Hydroxyoctadecanoyl-CoA -> H+ + NADH + 3-Oxostearoyl-CoA  (cytosol)
   Genes: NOEMGP_10635 or NOEMGP_14205 or NOEMGP_15045

21. 3-Hydroxy-2-methylpropanoate:NAD+ oxidoreductase, EC 1.1.1.35
   NAD + (2R)-3-hydroxy-2-methylpropanoate <-> H+ + NADH + (2S)-2-methyl-3-oxopropanoate  (cytosol)
   Genes: NOEMGP_10635 or NOEMGP_14205 or NOEMGP_15045

Genes: NOEMGP_10645, NOEMGP_14215, NOEMGP_15040, NOEMGP_10635, NOEMGP_14205, NOEMGP_15045

Subsystem: 2-methylpropene degradation